One subsystem of 1520820.0 (lanl/friendlyNets), a genome-scale metabolic model of Lachnospiraceae bacterium XBD2001: 5 reactions and 1 gene.
The model file names no subsystems; reactions are grouped by the subsystem or pathway that their identifiers have in BiGG, VMH, KEGG or MetaCyc, so a group may be only a fragment of its pathway.

- BIOT + ATP => PPi + Biotinyl-5-AMP in the cytosol. Biotin:CoA ligase (AMP-forming) (EC 6.2.1.11, 6.3.4.10, 6.3.4.11), encoded by SFT32023.1.
- Biotinyl-5-AMP + Apo-[carboxylase] <=> AMP + H+ + Holo-[carboxylase] in the cytosol. Biotinyl-5'-AMP:apo-[carboxylase] ligase (AMP-forming) (EC 6.3.4.10, 6.3.4.11, 6.3.4.15), encoded by SFT32023.1.
- O-[S-(6-methoxycarbonylhexanoyl)pantetheine-4'-phosphoryl]-L-serine(1-) residue + H2O => 7-Hydroxy-7-oxoheptanoyl-[acyl-carrier protein] + Methanol in the cytosol. pimelyl-[acyl-carrier protein] methyl ester hydrolase (EC 3.1.1.85), no gene assigned.
- L-Alanine + H+ + 7-Hydroxy-7-oxoheptanoyl-[acyl-carrier protein] => CO2 + 8-Amino-7-oxononanoate + ACP in the cytosol. RXN-11484 (EC 2.3.1.47), no gene assigned.
- 8-Amino-7-oxononanoate + S-Adenosyl-L-methionine => 7-8-Diaminononanoate + S-Adenosyl-4-methylthio-2-oxobutanoate in the cytosol. S-Adenosyl-L-methionine:8-amino-7-oxononanoate aminotransferase (EC 2.6.1.62), no gene assigned.

Subsystem: Biotin metabolism